adenosylcobalamin biosynthesis from adenosylcobinamide-GDP II in an organism or community that the file does not name
Subsystem of ecoli (jotech/gapseq), a genome-scale metabolic model of an organism or community that the file does not name. It holds 4 reactions and 2 genes.

1. alpha-ribazole 5-phosphate phosphatase, EC 3.1.3.73
   H2O + alpha-Ribazole 5'-phosphate => Phosphate + alpha-Ribazole  (cytosol)
   Genes: NP_415171.1
   KEGG R04594; MetaNetX MNXR104116

2. Adenosylcobalamin 5'-phosphate synthase, EC 2.7.8.26
   alpha-Ribazole + Adenosylcobinamide-GDP <=> H+ + GMP + Calomide  (cytosol)
   Genes: NP_416496.1
   KEGG R05223; MetaNetX MNXR95469

3. adenosylcobinamide-GDP ribazoletransferase, EC 2.7.8.26
   Adenosylcobinamide-GDP + N1-(5-Phospho-alpha-D-ribosyl)-5-hydroxybenzimidazole => H+ + GMP + Coalpha-[alpha-(5-hydroxybenzimidazolyl)]-Cobeta-adenosylcobamide 5'-phosphate  (cytosol)
   Genes: NP_416496.1

4. adenosylcobalamin/?-ribazole phosphatase, EC 3.1.3.73
   H2O + Coalpha-[alpha-(5-hydroxybenzimidazolyl)]-Cobeta-adenosylcobamide 5'-phosphate => Phosphate + Coalpha-[alpha-(5-hydroxybenzimidazolyl)]-Cobeta-adenosylcobamide  (cytosol)
   Genes: NP_415171.1

Genes: NP_415171.1, NP_416496.1